Cardiolipin Biosynthesis CL(10:0/10:0/16:1(9Z)/26:0) (SMP0002776, PW003574)

Organism: Saccharomyces cerevisiae
Category: Metabolic

Description
The biosynthesis of cardiolipin (CL) begins in the endoplasmic reticulum. Glycerone phosphate interacts with an NADPH resulting in the release of NADP and glycerol 3-phosphate. Glycerol 3-phosphate reacts with glycerol-3-phosphate O-acyltransferase resulting in the release of 1-acyl-sn-glycerol 3-phosphate (lysophosphatidic acid or LysoPA). The resulting compound reacts with an acyl-CoA via lysophosphatidate acyltransferase, resulting in the release of a phosphatidic acid (PA or 1,2-diacyl-sn-glycerol 3-phosphate). Phosphatidic acid is transported to the mitochondrial outer membrane. Once in, it gets transported into the mitochondrial inner membrane. The phosphatidic acid reacts with cytidine triphosphate through a phosphatidate cytidyltransferase resulting in the release of a CDP-diacylglycerol (CDP-DG). The resulting compound reacts with a glycerol 3-phosphate through a CDP-diacylglycerol-glycerol-3-phosphate 3-phosphatidyltransferase resulting in the release of cytidine monophosphate and phosphatidylglycerophosphate (PGP). PGP reacts with phosphatidylglycerophosphatase GEP4 resulting in the release of phosphatidylglycerol (PG). PG reacts with a CDP-DG through a cardiolipin synthase resulting in the release of CL and cytidine monophosphate. Cardiolipin remodelling begins with the removal of an acyl chain to form 1-monolysocardiolipin (1-MLCL) via the lipase Cld1p. This is followed by the enzyme Taz1p transferring an acyl chain from a phospholipid (e.g. phosphatidylcholine) to reform cardiolipin.

Proteins
Glycerol-3-phosphate O-acyltransferase 2 (GPT2, P36148); Glycerol-3-phosphate O-acyltransferase 1 (SCT1, P32784); acyl-CoA:lyso-phospholipid acyltransferase (ALE1, Q08548); Probable 1-acyl-sn-glycerol-3-phosphate acyltransferase (SLC1, P33333); Lipase 4 (TGL4, P36165); Lysophosphatidic acid:oleoyl-CoA acyltransferase 1 (LOA1, Q06508); Lipase 5 (TGL5, Q12043); CDP-diacylglycerol--glycerol-3-phosphate 3-phosphatidyltransferase (PGS1, P25578); Phosphatidate cytidylyltransferase, mitochondrial (TAM41, P53230); Phosphatidylglycerophosphatase GEP4, mitochondrial (GEP4, P38812); Protein UPS1, mitochondrial (UPS1, Q05776); Mitochondrial distribution and morphology protein 34 (MDM34, P53083); Phosphatidate cytidylyltransferase (CDS1, P38221); Mitochondrial distribution and morphology protein 35 (MDM35, O60200); Maintenance of mitochondrial morphology protein 1 (MMM1, P41800); Mitochondrial distribution and morphology protein 10 (MDM10, P18409); Mitochondrial distribution and morphology protein 12 (MDM12, Q92328); Cardiolipin synthase (CMP-forming) (CRD1, Q07560); lipase Cldp1 (CENPK1137D_3078, N1P9W4); transacylase Taz1p (CENPK1137D_1833, N1NWI7)

Metabolites
(2E)-Hexadecenoyl-CoA; 1-MLCL(0:0/10:0/10:0/16:1(9Z)); 1-palmitoylglycerol 3-phosphate; 2-MLCL(10:0/10:0/16:1(9Z)/0:0); CDP-DG(10:0/10:0); CDP-DG(16:1(9Z)/26:0); CL(10:0/10:0/16:1(9Z)/26:0); Coenzyme A; Cytidine monophosphate; Cytidine triphosphate; Glycerol 3-phosphate; Glycerone phosphate; Hydrogen Ion; NADP; NADPH; PA(10:0/10:0); PG(10:0/10:0); PGP(10:0/10:0); Palmityl-CoA; Phosphate; Pyrophosphate; Water

Steps
1. Hydrogen Ion + Glycerone phosphate + NADPH => NADP + Glycerol 3-phosphate
2. (2E)-Hexadecenoyl-CoA + Glycerol 3-phosphate => Coenzyme A + 1-palmitoylglycerol 3-phosphate; enzyme: Glycerol-3-phosphate O-acyltransferase (GPT2, SCT1)
3. Palmityl-CoA + 1-palmitoylglycerol 3-phosphate => Coenzyme A + PA(10:0/10:0); enzyme: oleoyl-CoA: lysophosphatidate acyltransferase (LOA1, ALE1, TGL4, SLC1, TGL5)
4. Transport: PA(10:0/10:0) [Mitochondrial Outer Membrane] => PA(10:0/10:0) [Inner Membrane]; transporter: Ups1/Mdm35p heterodimer (UPS1, MDM35)
5. Transport: PA(10:0/10:0) [Endoplasmic Reticulum] => PA(10:0/10:0) [Mitochondrial Outer Membrane]; transporter: ERMES COMPLEX (MMM1, MDM12, MDM10, MDM34)
6. Cytidine triphosphate + Hydrogen Ion + PA(10:0/10:0) => CDP-DG(10:0/10:0) + Pyrophosphate; enzyme: Phosphatidate cytidylyltransferase (CDS1, TAM41); EC 2.7.7.41
7. CDP-DG(10:0/10:0) + Glycerol 3-phosphate => Cytidine monophosphate + PGP(10:0/10:0) + Hydrogen Ion; enzyme: CDP-diacylglycerol--glycerol-3-phosphate 3-phosphatidyltransferase (PGS1); EC 2.7.8.5
8. PGP(10:0/10:0) + Water => PG(10:0/10:0) + Phosphate; enzyme: Phosphatidylglycerophosphatase GEP4, mitochondrial (GEP4); EC 3.1.3.27
9. PG(10:0/10:0) + CDP-DG(16:1(9Z)/26:0) => Cytidine monophosphate + CL(10:0/10:0/16:1(9Z)/26:0) + Hydrogen Ion; enzyme: Cardiolipin synthase (CMP-forming) (CRD1); EC 2.7.8.41
10. CL(10:0/10:0/16:1(9Z)/26:0) => CL(10:0/10:0/16:1(9Z)/26:0) (the change is not specified)
11. CL(10:0/10:0/16:1(9Z)/26:0) => 1-MLCL(0:0/10:0/10:0/16:1(9Z)); enzyme: lipase Cldp1 (CENPK1137D_3078)
12. 1-MLCL(0:0/10:0/10:0/16:1(9Z)) => 2-MLCL(10:0/10:0/16:1(9Z)/0:0)
13. 2-MLCL(10:0/10:0/16:1(9Z)/0:0) => 2-MLCL(10:0/10:0/16:1(9Z)/0:0) (the change is not specified)
14. 2-MLCL(10:0/10:0/16:1(9Z)/0:0) => CL(10:0/10:0/16:1(9Z)/26:0); enzyme: transacylase Taz1p (CENPK1137D_1833)